output (mishakula-group/BioEMMA_article): L-arabinose degradation IV
Organism: an organism or community that the file does not name
6 reactions and 6 genes.

- NADP + Glycolate <-> H+ + Glyoxalate + NADPH in the cytosol. Glycolate:NADP+ oxidoreductase (EC 1.1.1.26), encoded by GJPNBCKF_03001.
- H2O + Glyoxalate + Acetyl-CoA -> H+ + CoA + L-Malate in the cytosol. acetyl-CoA:glyoxylate C-acetyltransferase (thioester-hydrolysing, carboxymethyl-forming) (EC 2.3.3.9, 4.1.3.2), encoded by GJPNBCKF_02438.
- NAD + Glycolate -> H+ + Glyoxalate + NADH in the cytosol. Glycolate:NAD+ oxidoreductase (EC 1.1.1.26), encoded by GJPNBCKF_03001.
- NAD + Glycerate <-> H+ + NADH + Hydroxypyruvate in the cytosol. D-Glycerate:NAD+ 2-oxidoreductase (EC 1.1.1.26), encoded by GJPNBCKF_01311 or GJPNBCKF_03001.
- L-Arabinonate -> H2O + 2-Dehydro-3-deoxy-L-pentonate in the cytosol. L-Arabinonate hydro-lyase (EC 4.2.1.25), encoded by GJPNBCKF_03052.
- 2-Dehydro-3-deoxy-L-pentonate <-> Pyruvate + Glycolaldehyde in the cytosol. 2-dehydro-3-deoxy-L-pentonate glycolaldehyde-lyase (pyruvate-forming) (EC 4.1.2.28), encoded by GJPNBCKF_02204 or GJPNBCKF_04293.

Genes: GJPNBCKF_03001, GJPNBCKF_02438, GJPNBCKF_01311, GJPNBCKF_02204, GJPNBCKF_04293, GJPNBCKF_03052